A KEGG organism pathway
Organism: Streptobacillus moniliformis (Prokaryotes > Bacteria > Fusobacteriota > Streptobacillus)
Derived from the reference map by orthology, which does not show that the pathway is active here.
Only part of this genome's gene assignments is listed here.

Reactions:
  Acetaldehyde => Acetyl-CoA. Acetaldehyde + CoA + NAD+ <=> Acetyl-CoA + NADH + H+ (R00228, EC 1.2.1.10). Catalysed by acetaldehyde dehydrogenase / alcohol dehydrogenase: Smon_1052.
  1-Hydroxymethylnaphthalene => 1-Naphthaldehyde. 1-Hydroxymethylnaphthalene + NAD+ <=> 1-Naphthaldehyde + NADH + H+ (R06917, EC 1.1.1.1). Catalysed by acetaldehyde dehydrogenase / alcohol dehydrogenase: Smon_1052; alcohol dehydrogenase, propanol-preferring: Smon_0562.
  (2-Naphthyl)methanol => 2-Naphthaldehyde. (2-Naphthyl)methanol + NAD+ <=> 2-Naphthaldehyde + NADH + H+ (R06927, EC 1.1.1.1). Catalysed by acetaldehyde dehydrogenase / alcohol dehydrogenase: Smon_1052; alcohol dehydrogenase, propanol-preferring: Smon_0562.

This pathway is Degradation of aromatic compounds - Streptobacillus moniliformis.
KEGG pathway smf01220
Class: Pathway map
